Purine catabolism in Streptococcus agalactiae GB00654
Subsystem of AGORA2 Streptococcus agalactiae GB00654, a genome-scale metabolic model of Streptococcus agalactiae GB00654, version 2.01. It holds 14 reactions and 16 genes.

- 5-amino-1-(5-phospho-D-ribosyl)imidazole-4-carboxylate + H+ -> 5-amino-1-(5-phospho-D-ribosyl)imidazole + CO2 in the cytosol. 5aizc decarboxylase (EC 4.1.1.21), encoded by (SAG0337_RS118600 and SAG0337_RS118605) or SAG0337_RS118600 or SAG0337_RS118605.
- 5-Hydroxyisourate + H2O <-> 5-Hydroxy-2-oxo-4-ureido-2,5-dihydro-1H-imidazole-5-carboxylate + H+ in the cytosol. 5-Hydroxyisourate amidohydrolase, encoded by WP_000275477.1 or SAG0337_RS116470.
- Adenosine + H2O + H+ -> Inosine + Ammonium in the cytosol. Adenosine Deaminase (EC 3.5.4.4), encoded by SAG0337_RS120725 or WP_000189636.1.
- Inosine + phosphate <-> Hypoxanthine + alpha-D-Ribose 1-phosphate in the cytosol. Purine-Nucleoside Phosphorylase (Inosine) (EC 2.4.2.1, 2.4.2.15), encoded by (SAG0337_RS120635 or SAG0337_RS120645) or (WP_000173383.1 or WP_000022110.1).
- Deoxyinosine + phosphate <-> 2-Deoxy-D-ribose 1-phosphate + Hypoxanthine in the cytosol. Purine-Nucleoside Phosphorylase (Deoxyinosine) (EC 2.4.2.1, 2.4.2.4), encoded by (SAG0337_RS120645 or SAG0337_RS120635) or (WP_000022110.1 or WP_000173383.1).
- 2-deoxyadenosine + phosphate <-> 2-Deoxy-D-ribose 1-phosphate + Adenine in the cytosol. Purine-Nucleoside Phosphorylase (Deoxyadenosine) (EC 2.4.2.1), encoded by (SAG0337_RS120635 or SAG0337_RS120645) or (WP_000173383.1 or WP_000022110.1).
- Deoxyguanosine + phosphate <-> 2-Deoxy-D-ribose 1-phosphate + Guanine in the cytosol. Purine-Nucleoside Phosphorylase (Deoxyguanosine) (EC 2.4.2.1, 2.4.2.4), encoded by (SAG0337_RS120635 or SAG0337_RS120645) or (WP_000173383.1 or WP_000022110.1).
- Guanine + H2O + H+ -> Ammonium + Xanthine in the cytosol. Guanine Deaminase (EC 3.5.4.3), encoded by WP_000189636.1 or SAG0337_RS120725.
- H2O + Xanthine <-> 5-Ureido-4-imidazole carboxylate + H+ in the cytosol. Xanthine hydrolysis, encoded by SAG0337_RS117230.
- 5-Phospho-alpha-D-ribose 1-diphosphate + Xanthine -> Diphosphate + Xanthosine 5-phosphate in the cytosol. xanthine phosphoribosyltransferase (EC 2.4.2.22, 2.4.2.8), encoded by (SAG0337_RS115145 or hpt [WP_000892188.1]) or (WP_000770391.1 or SAG0337_RS116285).
- Guanosine + phosphate <-> Guanine + alpha-D-Ribose 1-phosphate in the cytosol. Purine-Nucleoside Phosphorylase (Guanosine) (EC 2.4.2.1, 2.4.2.15), encoded by (SAG0337_RS120635 or SAG0337_RS120645) or (WP_000173383.1 or WP_000022110.1).
- Nebularine + phosphate <-> Purine + alpha-D-Ribose 1-phosphate in the cytosol. Purine nucleoside:orthophosphate ribosyltransferase, encoded by WP_000022110.1 or WP_000173383.1.
- N-Formimidoylglycine <-> 4-Imidazolone + H2O + H+ in the cytosol. N-Formiminoglycine hydroxylase, encoded by SAG0337_RS117230.
- H2O + IMP -> Inosine + phosphate in the cytosol. 5-Nucleotidase (IMP) (EC 3.1.3.5, 3.1.3.99), encoded by SAG0337_RS113105.

Genes: SAG0337_RS118600, SAG0337_RS118605, WP_000275477.1, SAG0337_RS116470, SAG0337_RS120725, WP_000189636.1, SAG0337_RS117230, SAG0337_RS113105, WP_000022110.1, WP_000173383.1, SAG0337_RS120635, SAG0337_RS120645, SAG0337_RS115145, hpt, WP_000770391.1, SAG0337_RS116285